pcyn (Chenmengpin/computational-biology): Fatty Acid  Biosynthesis
Organism: an organism or community that the file does not name
37 reactions and 15 genes.

1. acetyl-CoAcarboxylase (ACCOAC), EC 6.4.1.2
   Acetyl-CoA + ATP + Bicarbonate => ADP + H+ + Malonyl-CoA + Phosphate  (cytosol)
   Genes: (PCYB_062100 or PCYB_124540) and PCYB_062100

2. pyruvatekinase,apicoplast (PYKc)
   ADP + H+ + Phosphoenolpyruvate => ATP + Pyruvate  (chloroplast)
   Genes: PCYB_063070

3. pyruvatedehydrogenase(apicoplast) (PDHapi)
   CoenzymeA + Nicotinamideadeninedinucleotide + Pyruvate => Acetyl-CoA + CO2 + Nicotinamideadeninedinucleotide-reduced  (chloroplast)
   Genes: PCYB_061510 and PCYB_052600 and PCYB_093050 and PCYB_126870

4. acetyl-CoAcarboxylase,apicoplast (ACCOACc)
   Acetyl-CoA + ATP + Bicarbonate => ADP + H+ + Malonyl-CoA + Phosphate  (chloroplast)
   Genes: (PCYB_062100 or PCYB_124540) and PCYB_062100

5. Malonyl-CoA-ACPtransacylase,apicoplast (MCOATAc)
   acylcarrierprotein + Malonyl-CoA <=> CoenzymeA + Malonyl-[acyl-carrierprotein]  (chloroplast)
   Genes: PCYB_142150

6. Acetyl-CoAACPtransacylase(apicoplast) (ACOATAc)
   acylcarrierprotein + Acetyl-CoA <=> Acetyl-ACP + CoenzymeA  (chloroplast)
   Genes: PCYB_041870

7. beta-ketoacyl-ACPsynthase,apicoplast (KAS14c)
   Acetyl-ACP + H+ + Malonyl-[acyl-carrierprotein] => acylcarrierprotein + Acetoacetyl-ACP + CO2  (chloroplast)
   Genes: PCYB_113170 or PCYB_041870

8. 3-oxoacyl-[acyl-carrier-protein]reductase(n-C4:0),apicoplast (3OAR40c)
   Acetoacetyl-ACP + H+ + Nicotinamideadeninedinucleotidephosphate-reduced <=> (3R)-3-Hydroxyacyl-[acyl-carrierprotein] + Nicotinamideadeninedinucleotidephosphate  (chloroplast)
   Genes: PCYB_073050

9. 3-hydroxyacyl-[acyl-carrier-protein]dehydratase(n-C4:0),apicoplast (3HAD40c)
   (3R)-3-Hydroxyacyl-[acyl-carrierprotein] => But-2-enoyl-[acyl-carrierprotein] + H2O  (chloroplast)
   Genes: PCYB_123980

10. enoyl-[acyl-carrier-protein]reductase(NADH)(n-C4:0),apicoplast (EAR40xc)
   But-2-enoyl-[acyl-carrierprotein] + H+ + Nicotinamideadeninedinucleotide-reduced => Butyryl-ACP(n-C4:0ACP) + Nicotinamideadeninedinucleotide  (chloroplast)
   Genes: PCYB_114200

11. 3-oxoacyl-[acyl-carrier-protein]synthase(n-C6:0),apicoplast (3OAS60c)
   Butyryl-ACP(n-C4:0ACP) + H+ + Malonyl-[acyl-carrierprotein] => 3-Oxohexanoyl-[acyl-carrierprotein] + acylcarrierprotein + CO2  (chloroplast)
   Genes: PCYB_113170

12. 3-oxoacyl-[acyl-carrier-protein]reductase(n-C6:0),apicoplast (3OAR60c)
   3-Oxohexanoyl-[acyl-carrierprotein] + H+ + Nicotinamideadeninedinucleotidephosphate-reduced <=> (R)-3-Hydroxyhexanoyl-[acyl-carrierprotein] + Nicotinamideadeninedinucleotidephosphate  (chloroplast)
   Genes: PCYB_073050

13. 3-hydroxyacyl-[acyl-carrier-protein]dehydratase(n-C6:0),apicoplast (3HAD60c)
   (R)-3-Hydroxyhexanoyl-[acyl-carrierprotein] => H2O + trans-Hex-2-enoyl-[acyl-carrierprotein]  (chloroplast)
   Genes: PCYB_123980

14. enoyl-[acyl-carrier-protein]reductase(NADH)(n-C6:0),apicoplast (EAR60xc)
   H+ + Nicotinamideadeninedinucleotide-reduced + trans-Hex-2-enoyl-[acyl-carrierprotein] => Hexanoyl-ACP(n-C6:0ACP) + Nicotinamideadeninedinucleotide  (chloroplast)
   Genes: PCYB_114200

15. 3-oxoacyl-[acyl-carrier-protein]synthase(n-C8:0),apicoplast (3OAS80c)
   H+ + Hexanoyl-ACP(n-C6:0ACP) + Malonyl-[acyl-carrierprotein] => 3-Oxooctanoyl-[acyl-carrierprotein] + acylcarrierprotein + CO2  (chloroplast)
   Genes: PCYB_113170

16. 3-oxoacyl-[acyl-carrier-protein]reductase(n-C8:0),apicoplast (3OAR80c)
   3-Oxooctanoyl-[acyl-carrierprotein] + H+ + Nicotinamideadeninedinucleotidephosphate-reduced <=> (R)-3-Hydroxyoctanoyl-[acyl-carrierprotein] + Nicotinamideadeninedinucleotidephosphate  (chloroplast)
   Genes: PCYB_073050

17. 3-hydroxyacyl-[acyl-carrier-protein]dehydratase(n-C8:0),apicoplast (3HAD80c)
   (R)-3-Hydroxyoctanoyl-[acyl-carrierprotein] => H2O + trans-Oct-2-enoyl-[acyl-carrierprotein]  (chloroplast)
   Genes: PCYB_123980

18. enoyl-[acyl-carrier-protein]reductase(NADH)(n-C8:0),apicoplast (EAR80xc)
   H+ + Nicotinamideadeninedinucleotide-reduced + trans-Oct-2-enoyl-[acyl-carrierprotein] => Nicotinamideadeninedinucleotide + Octanoyl-ACP(n-C8:0ACP)  (chloroplast)
   Genes: PCYB_114200

19. 3-oxoacyl-[acyl-carrier-protein]synthase(n-C10:0),apicoplast (3OAS100c)
   H+ + Malonyl-[acyl-carrierprotein] + Octanoyl-ACP(n-C8:0ACP) => 3-Oxodecanoyl-[acyl-carrierprotein] + acylcarrierprotein + CO2  (chloroplast)
   Genes: PCYB_113170

20. 3-oxoacyl-[acyl-carrier-protein]reductase(n-C10:0),apicoplast (3OAR100c)
   3-Oxodecanoyl-[acyl-carrierprotein] + H+ + Nicotinamideadeninedinucleotidephosphate-reduced <=> (R)-3-Hydroxydecanoyl-[acyl-carrierprotein] + Nicotinamideadeninedinucleotidephosphate  (chloroplast)
   Genes: PCYB_073050

21. 3-hydroxyacyl-[acyl-carrier-protein]dehydratase(n-C10:0),apicoplast (3HAD100c)
   (R)-3-Hydroxydecanoyl-[acyl-carrierprotein] => H2O + trans-Dec-2-enoyl-[acyl-carrierprotein]  (chloroplast)
   Genes: PCYB_123980

22. enoyl-[acyl-carrier-protein]reductase(NADH)(n-C10:0),apicoplast (EAR100xc)
   H+ + Nicotinamideadeninedinucleotide-reduced + trans-Dec-2-enoyl-[acyl-carrierprotein] => Decanoyl-ACP(n-C10:0ACP) + Nicotinamideadeninedinucleotide  (chloroplast)
   Genes: PCYB_114200

23. 3-oxoacyl-[acyl-carrier-protein]synthase(n-C12:0),apicoplast (3OAS120c)
   Decanoyl-ACP(n-C10:0ACP) + H+ + Malonyl-[acyl-carrierprotein] => 3-Oxododecanoyl-[acyl-carrierprotein] + acylcarrierprotein + CO2  (chloroplast)
   Genes: PCYB_113170

24. 3-oxoacyl-[acyl-carrier-protein]reductase(n-C12:0),apicoplast (3OAR120c)
   3-Oxododecanoyl-[acyl-carrierprotein] + H+ + Nicotinamideadeninedinucleotidephosphate-reduced <=> (R)-3-Hydroxydodecanoyl-[acyl-carrierprotein] + Nicotinamideadeninedinucleotidephosphate  (chloroplast)
   Genes: PCYB_073050

25. 3-hydroxyacyl-[acyl-carrier-protein]dehydratase(n-C12:0),apicoplast (3HAD120c)
   (R)-3-Hydroxydodecanoyl-[acyl-carrierprotein] => H2O + trans-Dodec-2-enoyl-[acyl-carrierprotein]  (chloroplast)
   Genes: PCYB_123980

26. enoyl-[acyl-carrier-protein]reductase(NADH)(n-C12:0),apicoplast (EAR120xc)
   H+ + Nicotinamideadeninedinucleotide-reduced + trans-Dodec-2-enoyl-[acyl-carrierprotein] => Dodecanoyl-ACP(n-C12:0ACP) + Nicotinamideadeninedinucleotide  (chloroplast)
   Genes: PCYB_114200

27. 3-oxoacyl-[acyl-carrier-protein]synthase(n-C14:0),apicoplast (3OAS140c)
   Dodecanoyl-ACP(n-C12:0ACP) + H+ + Malonyl-[acyl-carrierprotein] => 3-Oxotetradecanoyl-[acyl-carrierprotein] + acylcarrierprotein + CO2  (chloroplast)
   Genes: PCYB_113170

28. 3-oxoacyl-[acyl-carrier-protein]reductase(n-C14:0),apicoplast (3OAR140c)
   3-Oxotetradecanoyl-[acyl-carrierprotein] + H+ + Nicotinamideadeninedinucleotidephosphate-reduced <=> (R)-3-Hydroxytetradecanoyl-[acyl-carrierprotein] + Nicotinamideadeninedinucleotidephosphate  (chloroplast)
   Genes: PCYB_073050

29. 3-hydroxyacyl-[acyl-carrier-protein]dehydratase(n-C14:0),apicoplast (3HAD140c)
   (R)-3-Hydroxytetradecanoyl-[acyl-carrierprotein] => H2O + trans-Tetradec-2-enoyl-[acyl-carrierprotein]  (chloroplast)
   Genes: PCYB_123980

30. enoyl-[acyl-carrier-protein]reductase(NADH)(n-C14:0),apicoplast (EAR140xc)
   H+ + Nicotinamideadeninedinucleotide-reduced + trans-Tetradec-2-enoyl-[acyl-carrierprotein] => Myristoyl-ACP(n-C14:0ACP) + Nicotinamideadeninedinucleotide  (chloroplast)
   Genes: PCYB_114200

31. 3-oxoacyl-[acyl-carrier-protein]synthase(n-C16:0),apicoplast (3OAS160c)
   H+ + Malonyl-[acyl-carrierprotein] + Myristoyl-ACP(n-C14:0ACP) => 3-Oxohexadecanoyl-[acyl-carrierprotein] + acylcarrierprotein + CO2  (chloroplast)
   Genes: PCYB_113170

32. 3-oxoacyl-[acyl-carrier-protein]reductase(n-C16:0),apicoplast (3OAR160c)
   3-Oxohexadecanoyl-[acyl-carrierprotein] + H+ + Nicotinamideadeninedinucleotidephosphate-reduced <=> R-3-hydroxypalmitoyl-[acyl-carrierprotein] + Nicotinamideadeninedinucleotidephosphate  (chloroplast)
   Genes: PCYB_073050

33. 3-hydroxyacyl-[acyl-carrier-protein]dehydratase(n-C16:0),apicoplast (3HAD160c)
   R-3-hydroxypalmitoyl-[acyl-carrierprotein] => H2O + trans-Hexadec-2-enoyl-[acyl-carrierprotein]  (chloroplast)
   Genes: PCYB_123980

34. enoyl-[acyl-carrier-protein]reductase(NADH)(n-C16:0),apicoplast (EAR160xc)
   H+ + Nicotinamideadeninedinucleotide-reduced + trans-Hexadec-2-enoyl-[acyl-carrierprotein] => Nicotinamideadeninedinucleotide + Palmitoyl-ACP(n-C16:0ACP)  (chloroplast)
   Genes: PCYB_114200

35. fatty-acyl-ACPhydrolase,apicoplast (FA160ACPHci)
   H2O + Palmitoyl-ACP(n-C16:0ACP) => acylcarrierprotein + H+ + Hexadecanoate(n-C16:0)  (chloroplast)

36. fatty-acyl-ACPhydrolase (FA140ACPHci)
   H2O + Myristoyl-ACP(n-C14:0ACP) => acylcarrierprotein + H+ + tetradecanoate(n-C14:0)  (chloroplast)

37. triose-phosphateisomerase(apicoplast) (TPIh), EC 5.3.1.1
   Dihydroxyacetonephosphate <=> Glyceraldehyde3-phosphate  (chloroplast)
   Genes: PCYB_127520 or PCYB_083100